Plant polysaccharide degradation in Ruminococcus callidus ATCC 2776001
Subsystem of AGORA 1.03 Ruminococcus callidus ATCC 2776001, a genome-scale metabolic model of Ruminococcus callidus ATCC 2776001. It holds 5 reactions and 1 gene.

1. Alpha-galactosidase (EC 3.2.1.22) (MANA4)
   H2O + mannotriose (beta-1,4) ⇌ D-Galactose + Melibiose  (cytosol)
   Genes: g.215865.CDS.2896

2. a-galactosidase (stachyose) (STYSGH)
   H2O + Stachyose ⇌ D-Galactose + Raffinose  (cytosol)
   Genes: g.215865.CDS.2896

3. Raffinose galactohydrolase (RAFGH), EC 3.2.1, 3.2.1.22
   H2O + Raffinose → D-Galactose + Sucrose  (cytosol)
   Genes: g.215865.CDS.2896

4. sucrose hydrolyzing enzyme (SUCR), EC 2.4.1.10, 2.4.1.4, 2.4.1.9
   H2O + Sucrose → D-Fructose + D-glucose  (cytosol)

5. a-galactosidase (melibiose) (GALS3), EC 3.2.1.22
   H2O + Melibiose → D-Galactose + D-glucose  (cytosol)
   Genes: g.215865.CDS.2896